Anaplerotic Reactions in Achromobacter xylosoxidans
Subsystem of Achromobacter xylosoxidans EHB_G1408 (cristalzucsd/Achromobacter_xylosoxidans), a genome-scale metabolic model of Achromobacter xylosoxidans. It holds 8 reactions and 12 genes.
The model file names no subsystems; reactions are grouped by the subsystem or pathway that their identifiers have in BiGG, VMH, KEGG or MetaCyc, so a group may be only a fragment of its pathway.

- Isocitrate -> Glyoxylate + Succinate in the cytoplasm. Isocitrate lyase (EC 4.1.3.1), encoded by fig|222.367.peg.3014.
- Acetyl-CoA + Glyoxylate + H2O -> H+ + L-Malate + CoA in the cytoplasm. Malate synthase (EC 2.3.3.9), encoded by fig|222.367.peg.977.
- NAD+ + L-Malate -> Pyruvate + NADH + CO2 in the cytoplasm. Malic enzyme (NAD) (EC 1.1.1.38, 1.1.1.39), encoded by fig|222.367.peg.4057 or fig|222.367.peg.3192.
- L-Malate + NADP+ -> NADPH + Pyruvate + CO2 in the cytoplasm. Malic enzyme (NADP) (EC 1.1.1.40), encoded by fig|222.367.peg.4067 or fig|222.367.peg.4748 or fig|222.367.peg.5006.
- Inorganic triphosphate + H2O -> H+ + Phosphate + Diphosphate in the cytoplasm. Inorganic triphosphatase (EC 3.6.1.25), encoded by fig|222.367.peg.2446 or fig|222.367.peg.2315.
- Diphosphate + H2O -> H+ + 2 Phosphate in the cytoplasm. Inorganic diphosphatase (EC 3.6.1.1), encoded by fig|222.367.peg.1900.
- ATP + Oxaloacetate -> Phosphoenolpyruvate + ADP + CO2 in the cytoplasm. Phosphoenolpyruvate carboxykinase (EC 4.1.1.49), encoded by fig|222.367.peg.5056.
- Phosphoenolpyruvate + H2O + CO2 -> H+ + Phosphate + Oxaloacetate in the cytoplasm. Phosphoenolpyruvate carboxylase (EC 4.1.1.31), encoded by fig|222.367.peg.1314.